# Terpenoid backbone biosynthesis - Erwinia pyrifoliae Ep1/96
KEGG pathway epy00900
Organism: Erwinia pyrifoliae Ep1/96 (Prokaryotes > Bacteria > Enterobacteria > Erwinia)
Projected from a reference pathway through KEGG orthologs, so not all of it need apply to this organism.
Class: Metabolism > Metabolism of terpenoids and polyketides

Terpenoids, also known as isoprenoids, are a large class of natural products consisting of isoprene (C5) units. There are two biosynthetic pathways, the mevalonate pathway and the non-mevalonate pathway or the MEP/DOXP pathway, for the terpenoid building blocks: isopentenyl diphosphate (IPP) and dimethylallyl diphosphate (DMAPP). The action of prenyltransferases then generates higher-order building blocks: geranyl diphosphate (GPP), farsenyl diphosphate (FPP), and geranylgeranyl diphosphate (GGPP), which are the precursors of monoterpenoids (C10), sesquiterpenoids (C15), and diterpenoids (C20), respectively. Condensation of these building blocks gives rise to the precursors of sterols (C30) and carotenoids (C40). The MEP/DOXP pathway is absent in higher animals and fungi, but in green plants the MEP/DOXP and mevalonate pathways co-exist in separate cellular compartments. The MEP/DOXP pathway, operating in the plastids, is responsible for the formation of essential oil monoterpenes and linalyl acetate, some sesquiterpenes, diterpenes, and carotenoids and phytol. The mevalonate pathway, operating in the cytosol, gives rise to triterpenes, sterols, and most sesquiterpenes.

C5 isoprenoid biosynthesis, non-mevalonate pathway (module M00096, complete in this genome):
1) D-Glyceraldehyde 3-phosphate + Pyruvate <=> 1-Deoxy-D-xylulose 5-phosphate. Pyruvate + D-Glyceraldehyde 3-phosphate <=> 1-Deoxy-D-xylulose 5-phosphate + CO2 (R05636, EC 2.2.1.7). Catalysed by 1-deoxy-D-xylulose-5-phosphate synthase: dxs (EpC_26420).
2) 1-Deoxy-D-xylulose 5-phosphate => 2-C-Methyl-D-erythritol 4-phosphate. 2-C-Methyl-D-erythritol 4-phosphate + NADP+ <=> 1-Deoxy-D-xylulose 5-phosphate + NADPH + H+ (R05688, EC 1.1.1.267). Catalysed by 1-deoxy-D-xylulose-5-phosphate reductoisomerase: dxr (EpC_08730).
3) 2-C-Methyl-D-erythritol 4-phosphate => 4-(Cytidine 5'-diphospho)-2-C-methyl-D-erythritol. 2-C-Methyl-D-erythritol 4-phosphate + CTP <=> 4-(Cytidine 5'-diphospho)-2-C-methyl-D-erythritol + Diphosphate (R05633, EC 2.7.7.60). Catalysed by 2-C-methyl-D-erythritol 4-phosphate cytidylyltransferase: ispD (EpC_28220).
4) 4-(Cytidine 5'-diphospho)-2-C-methyl-D-erythritol => 2-Phospho-4-(cytidine 5'-diphospho)-2-C-methyl-D-erythritol. 4-(Cytidine 5'-diphospho)-2-C-methyl-D-erythritol + ATP <=> 2-Phospho-4-(cytidine 5'-diphospho)-2-C-methyl-D-erythritol + ADP (R05634, EC 2.7.1.148). Catalysed by 4-diphosphocytidyl-2-C-methyl-D-erythritol kinase: ispE (EpC_19710).
5) 2-Phospho-4-(cytidine 5'-diphospho)-2-C-methyl-D-erythritol => 2-C-Methyl-D-erythritol 2,4-cyclodiphosphate. 2-Phospho-4-(cytidine 5'-diphospho)-2-C-methyl-D-erythritol <=> 2-C-Methyl-D-erythritol 2,4-cyclodiphosphate + CMP (R05637, EC 4.6.1.12). Catalysed by 2-C-methyl-D-erythritol 2,4-cyclodiphosphate synthase: ispF (EpC_28210).
6) 2-C-Methyl-D-erythritol 2,4-cyclodiphosphate => 1-Hydroxy-2-methyl-2-butenyl 4-diphosphate. 2-C-Methyl-D-erythritol 2,4-cyclodiphosphate + 2 Reduced ferredoxin <=> 1-Hydroxy-2-methyl-2-butenyl 4-diphosphate + H2O + 2 Oxidized ferredoxin (R08689, EC 1.17.7.1). Catalysed by (E)-4-hydroxy-3-methylbut-2-enyl-diphosphate synthase: ispG (EpC_10460). Alternatively: 1-Hydroxy-2-methyl-2-butenyl 4-diphosphate + H2O + Oxidized flavodoxin <=> 2-C-Methyl-D-erythritol 2,4-cyclodiphosphate + Reduced flavodoxin (R10859, EC 1.17.7.3). Catalysed by (E)-4-hydroxy-3-methylbut-2-enyl-diphosphate synthase: ispG.
7) 1-Hydroxy-2-methyl-2-butenyl 4-diphosphate => Isopentenyl diphosphate. 1-Hydroxy-2-methyl-2-butenyl 4-diphosphate + 2 Reduced ferredoxin + 2 H+ <=> Isopentenyl diphosphate + 2 Oxidized ferredoxin + H2O (R05884, EC 1.17.7.4). Catalysed by 4-hydroxy-3-methylbut-2-en-1-yl diphosphate reductase: ispH (EpC_07030).
8) Isopentenyl diphosphate <=> Dimethylallyl diphosphate (R01123, EC 5.3.3.2). Catalysed by isopentenyl-diphosphate Delta-isomerase: idi (EpC_23710).

C10-C20 isoprenoid biosynthesis, bacteria (module M00364, complete in this genome):
1) Dimethylallyl diphosphate + Isopentenyl diphosphate => Geranyl diphosphate. Dimethylallyl diphosphate + Isopentenyl diphosphate <=> Diphosphate + Geranyl diphosphate (R01658, EC 2.5.1.1). Catalysed by farnesyl diphosphate synthase: ispA (EpC_26410).
2) Geranyl diphosphate + Isopentenyl diphosphate => trans,trans-Farnesyl diphosphate. Geranyl diphosphate + Isopentenyl diphosphate <=> Diphosphate + trans,trans-Farnesyl diphosphate (R02003, EC 2.5.1.10). Catalysed by farnesyl diphosphate synthase: ispA.
3) trans,trans-Farnesyl diphosphate + Isopentenyl diphosphate => Geranylgeranyl diphosphate. Reaction R02061. No gene is listed for this step.

Further reactions:
* Acetyl-CoA <=> Acetoacetyl-CoA. 2 Acetyl-CoA <=> CoA + Acetoacetyl-CoA (R00238, EC 2.3.1.9). Catalysed by acetyl-CoA C-acetyltransferase: EpC_08010.
* trans-Anhydromevalonate 5-phosphate => Isopentenyl phosphate. trans-Anhydromevalonate 5-phosphate <=> Isopentenyl phosphate + CO2 (R12895, EC 4.1.1.126). Catalysed by flavin prenyltransferase: ubiX (EpC_12330).
* 1-Hydroxy-2-methyl-2-butenyl 4-diphosphate => Dimethylallyl diphosphate. Dimethylallyl diphosphate + 2 Oxidized ferredoxin + H2O <=> 1-Hydroxy-2-methyl-2-butenyl 4-diphosphate + 2 Reduced ferredoxin + 2 H+ (R08210, EC 1.17.7.4). Catalysed by 4-hydroxy-3-methylbut-2-en-1-yl diphosphate reductase: ispH.
* trans,trans-Farnesyl diphosphate => di-trans,poly-cis-Undecaprenyl diphosphate. trans,trans-Farnesyl diphosphate + 8 Isopentenyl diphosphate <=> di-trans,poly-cis-Undecaprenyl diphosphate + 8 Diphosphate (R06447, EC 2.5.1.31). Catalysed by undecaprenyl diphosphate synthase: uppS (EpC_08740).
* trans,trans-Farnesyl diphosphate => all-trans-Octaprenyl diphosphate. trans,trans-Farnesyl diphosphate + 5 Isopentenyl diphosphate <=> all-trans-Octaprenyl diphosphate + 5 Diphosphate (R09248, EC 2.5.1.90). Catalysed by octaprenyl-diphosphate synthase: ispB (EpC_03450).

Modules complete in this genome:
* C10-C20 isoprenoid biosynthesis, bacteria (M00364)
* C5 isoprenoid biosynthesis, non-mevalonate pathway (M00096)
